One subsystem of L_lactis_NZ9000 (DriesClose/Validation-PaRMMoSaHN), a genome-scale metabolic model of an organism or community that the file does not name: 15 reactions and 7 genes.

1. acetyl-CoA:L-serine O-acetyltransferase, EC 2.3.1.30
   Acetyl-CoA + L-Serine → CoA + O-Acetyl-L-serine  (cytosol)
   Genes: KDHFCO_10565
   KEGG R00586; MetaNetX MNXR104275

2. O3-acetyl-L-serine:hydrogen-sulfide 2-amino-2-carboxyethyltransferase, EC 2.5.1.47
   O-Acetyl-L-serine + H2S → Acetate + L-Cysteine  (cytosol)
   Genes: KDHFCO_02640 or KDHFCO_09210
   KEGG R00897; MetaNetX MNXR97007

3. O3-Acetyl-L-serine acetate-lyase (adding hydrogen sulfide), EC 2.5.1.47
   O-Acetyl-L-serine + H2S2O3 ⇌ H+ + Acetate + S-sulfocysteine  (cytosol)
   Genes: KDHFCO_02640 or KDHFCO_09210
   KEGG R03132; MetaNetX MNXR95415

4. cysteine synthase (Selenide), EC 2.5.1.47
   O-Acetyl-L-serine + Selenide ⇌ H+ + Acetate + L-Selenocysteine  (cytosol)
   Genes: KDHFCO_02640 or KDHFCO_09210
   KEGG R03601; MetaNetX MNXR95414

5. L-Cysteine hydrogen-sulfide-lyase (deaminating; pyruvate-forming), EC 4.4.1.1, 4.2.1.15
   H2O + L-Cysteine → H+ + Pyruvate + NH3 + H2S  (cytosol)
   Genes: KDHFCO_00490 or KDHFCO_09215 or KDHFCO_11355
   KEGG R00782; MetaNetX MNXR96994

6. L-Cystine L-Cysteine-lyase (deaminating), EC 4.4.1.1, 4.2.1.15
   H2O + L-Cystine ⇌ Pyruvate + NH3 + Thiocysteine  (cytosol)
   Genes: KDHFCO_00490 or KDHFCO_09215 or KDHFCO_11355
   KEGG R02408; MetaNetX MNXR96943

7. O3-Acetyl-L-serine acetate-lyase (adding hydrogen sulfide), EC 2.5.1.47
   O-Acetyl-L-serine + Selenide → H+ + Acetate + Selenocysteine  (cytosol)
   Genes: KDHFCO_02640 or KDHFCO_09210
   KEGG R03601; MetaNetX MNXR95414

8. O3-acetyl-L-serine:thiosulfate 2-amino-2-carboxyethyltransferase (reducing, L-cysteine-forming), EC 2.5.1.49
   O-Acetyl-L-serine + H2S2O3 + trdrd → H+ + Acetate + L-Cysteine + Sulfite + trdox  (cytosol)
   Genes: KDHFCO_00490 or KDHFCO_02640 or KDHFCO_09210 or KDHFCO_09215
   KEGG R04859; MetaNetX MNXR95636

9. Cystathionine L-homocysteine-lyase (deaminating), EC 4.4.1.13, 4.4.1.6, 4.4.1.8
   H2O + Cystathionine → Pyruvate + NH3 + Homocysteine  (cytosol)
   Genes: KDHFCO_00490 or KDHFCO_09215

10. 5-Methyltetrahydropteroyltri-L-glutamate:L-homocysteine S-methyltransferase, EC 2.1.1.14
   Homocysteine + 5-Methyltetrahydropteroyltri-L-glutamate → L-Methionine + Tetrahydropteroyltri-L-glutamate  (cytosol)
   Genes: KDHFCO_06390
   KEGG R04405; MetaNetX MNXR101555

11. 5-methyltetrahydropteroyltri-L-glutamate:L-selenohomocysteine Se-methyltransferase, EC 2.1.1.14
   5-Methyltetrahydropteroyltri-L-glutamate + Selenohomocysteine ⇌ Tetrahydropteroyltri-L-glutamate + Selenomethionine  (cytosol)
   Genes: KDHFCO_06390

12. Selenocystathionine L-homocysteine-lyase (deaminating), EC 4.4.1.13, 4.4.1.6, 4.4.1.8
   H2O + Selenocystathionine → Pyruvate + NH3 + Selenohomocysteine  (cytosol)
   Genes: KDHFCO_00490 or KDHFCO_09215
   KEGG R04941; MetaNetX MNXR104316

13. S-Alkyl-L-cysteine alkylthiol-lyase (deaminating), EC 4.4.1.13, 4.4.1.6, 4.4.1.8
   H2O + H+ + S-Alkyl-L-cysteine → Pyruvate + NH3 + Alkyl thiol  (cytosol)
   Genes: KDHFCO_00490 or KDHFCO_09215
   KEGG R02953; MetaNetX MNXR107849

14. RS-CH2-CH(NH3+)COO- thiol-lyase (deaminating), EC 4.4.1.13, 4.4.1.6, 4.4.1.8
   H2O + H+ + S-Aryl-L-cysteine → Pyruvate + NH3 + RSH  (cytosol)
   Genes: KDHFCO_00490 or KDHFCO_09215
   KEGG R03528; MetaNetX MNXR108231

15. L-cystathionine L-homocysteine-lyase (deaminating; pyruvate-forming), EC 4.4.1.13, 4.4.1.6, 4.4.1.8
   H2O + (2R)-2-azaniumyl-4-{[(2R)-2-azaniumyl-2-carboxylatoethyl]sulfanyl}butanoate → Pyruvate + NH3 + Homocysteine  (cytosol)
   Genes: KDHFCO_00490 or KDHFCO_09215

Genes: KDHFCO_10565, KDHFCO_00490, KDHFCO_09215, KDHFCO_11355, KDHFCO_02640, KDHFCO_09210, KDHFCO_06390

Subsystem: seleno-amino acid biosynthesis (plants)